Cardiolipin Biosynthesis CL(22:5(7Z,10Z,13Z,16Z,19Z)/16:0/18:0/18:0) (SMP0683470)

Organism: Rattus norvegicus
Category: Metabolite Pathway / Metabolic
Propagated by homology from SMP0234045

Summary:
Cardiolipin (CL) is an important component of the inner mitochondrial membrane where it constitutes about 20% of the total lipid composition. It is essential for the optimal function of numerous enzymes that are involved in mitochondrial energy metabolism (Wikipedia). Cardiolipin biosynthesis occurs mainly in the mitochondria, but there also exists an alternative synthesis route for CDP-diacylglycerol that takes place in the endoplasmic reticulum. This second route may supplement this pathway. All membrane-localized enzymes are coloured dark green in the image. First, dihydroxyacetone phosphate (or glycerone phosphate) from glycolysis is used by the cytosolic enzyme glycerol-3-phosphate dehydrogenase [NAD(+)] to synthesize sn-glycerol 3-phosphate. Second, the mitochondrial outer membrane enzyme glycerol-3-phosphate acyltransferase esterifies an acyl-group to the sn-1 position of sn-glycerol 3-phosphate to form 1-acyl-sn-glycerol 3-phosphate (lysophosphatidic acid or LPA). Third, the enzyme 1-acyl-sn-glycerol-3-phosphate acyltransferase converts LPA into phosphatidic acid (PA or 1,2-diacyl-sn-glycerol 3-phosphate) by esterifying an acyl-group to the sn-2 position of the glycerol backbone. PA is then transferred to the inner mitochondrial membrane to continue cardiolipin synthesis. Fourth, magnesium-dependent phosphatidate cytidylyltransferase catalyzes the conversion of PA into CDP-diacylglycerol. Fifth, CDP-diacylglycerol--glycerol-3-phosphate 3-phosphatidyltransferase synthesizes phosphatidylglycerophosphate (PGP). Sixth, phosphatidylglycerophosphatase and protein-tyrosine phosphatase dephosphorylates PGP to form phosphatidylglycerol (PG). Last, cardiolipin synthase catalyzes the synthesis of cardiolipin by transferring a phosphatidyl group from a second CDP-diacylglycerol to PG. It requires a divalent metal cation cofactor.

References:
PMID 15057822, PMID 22673903, PMID 15489334, PMID 15632090